lane821s003041_shovill (franciscozorrilla/soil_auxo): Glycolysis / Gluconeogenesis
Organism: an organism or community that the file does not name
14 reactions and 19 genes.
The model file names no subsystems; reactions are grouped by the subsystem or pathway that their identifiers have in BiGG, VMH, KEGG or MetaCyc, so a group may be only a fragment of its pathway.

- Ethanol + Nicotinamide adenine dinucleotide phosphate ⇌ Acetaldehyde + H+ + Nicotinamide adenine dinucleotide phosphate - reduced in the cytosol. Alcohol dehydrogenase (ethanol, NADP) (EC 1.1.1.1, 1.1.1.184, 1.1.1.2, 1.1.1.21, 1.1.1.71), encoded by contig00024_26.
- D-Glycerate 2-phosphate ⇌ H2O + Phosphoenolpyruvate in the cytosol. Enolase (EC 4.2.1.11), encoded by contig00010_31.
- ADP + H+ + Phosphoenolpyruvate → ATP + Pyruvate in the cytosol. Pyruvate kinase (EC 2.7.1.40), encoded by contig00002_114.
- Coenzyme A + Nicotinamide adenine dinucleotide + Pyruvate → Acetyl-CoA + CO2 + Nicotinamide adenine dinucleotide - reduced in the cytosol. Pyruvate dehydrogenase (EC 1.2.1.51, 1.2.4.1, 1.8.1.4, 2.3.1.12), encoded by contig00017_44 and contig00017_45 and contig00017_46 and contig00017_47.
- Dihydrolipolprotein H2S2X + Nicotinamide adenine dinucleotide → H+ + Lipoylprotein S2X + Nicotinamide adenine dinucleotide - reduced in the cytosol. Glycine-cleavage complex (EC 1.8.1.4), encoded by contig00006_197.
- D-Glucose 6-phosphate ⇌ D-Fructose 6-phosphate in the cytosol. Glucose-6-phosphate isomerase (EC 5.3.1.9), encoded by contig00013_110.
- ATP + D-Fructose 6-phosphate → ADP + D-Fructose 1,6-bisphosphate + H+ in the cytosol. Phosphofructokinase (EC 2.7.1.11), encoded by contig00002_113.
- D-Fructose 1,6-bisphosphate ⇌ Dihydroxyacetone phosphate + Glyceraldehyde 3-phosphate in the cytosol. Fructose-bisphosphate aldolase (EC 4.1.2.13), encoded by contig00013_32.
- Dihydroxyacetone phosphate ⇌ Glyceraldehyde 3-phosphate in the cytosol. Triose-phosphate isomerase (EC 5.3.1.1), encoded by contig00010_33.
- Glyceraldehyde 3-phosphate + Nicotinamide adenine dinucleotide + Phosphate ⇌ 3-Phospho-D-glyceroyl phosphate + H+ + Nicotinamide adenine dinucleotide - reduced in the cytosol. Glyceraldehyde-3-phosphate dehydrogenase (EC 1.2.1.12, 1.2.1.59), encoded by contig00010_35.
- 3-Phospho-D-glyceroyl phosphate + H+ + Nicotinamide adenine dinucleotide phosphate - reduced → Glyceraldehyde 3-phosphate + Nicotinamide adenine dinucleotide phosphate + Phosphate in the cytosol. Glyceraldehyde-3-phosphate dehydrogenase (NAD(P)+) (phosphorylating) (EC 1.2.1.13, 1.2.1.59), encoded by contig00002_135.
- 3-Phospho-D-glycerate + ATP ⇌ 3-Phospho-D-glyceroyl phosphate + ADP in the cytosol. Phosphoglycerate kinase (EC 2.7.2.3), encoded by contig00010_34.
- D-Fructose 1,6-bisphosphate + H2O → D-Fructose 6-phosphate + Phosphate in the cytosol. Fructose-bisphosphatase (EC 3.1.3.11), encoded by contig00013_35.
- D-Glycerate 2-phosphate ⇌ 3-Phospho-D-glycerate in the cytosol. Phosphoglycerate mutase (EC 5.4.2.1, 5.4.2.11, 5.4.2.12), encoded by contig00007_112 or contig00007_59 or contig00010_32.